One subsystem of Shewanella_sp_NWS_MAG_00001_testmultiplegenomes (TheMEMOLab/SalmonMicrobialGenomeAtlas_SMGA), a genome-scale metabolic model of an organism or community that the file does not name: 26 reactions and 25 genes.

- Ethanol + NAD+ <-> Acetaldehyde + H+ + NADH in the cytosol. alcohol dehydrogenase (ethanol) (EC 1.1.1.1, 1.1.1.71), encoded by (Shewanella_sp._NWS_MAG_00001__testmultiplegenomes.RAST.CDS.2897 or Shewanella_sp._NWS_MAG_00001__testmultiplegenomes.RAST.CDS.2827 or Shewanella_sp._NWS_MAG_00001__testmultiplegenomes.RAST.CDS.1036 or Shewanella_sp._NWS_MAG_00001__testmultiplegenomes.RAST.CDS.3352) or Shewanella_sp._NWS_MAG_00001__testmultiplegenomes.RAST.CDS.1337.
- Acetaldehyde + H2O + NAD+ -> Acetate + 2 H+ + NADH in the cytosol. Aldehyde Dehydrogenase (Acetaldehyde, NAD) (EC 1.2.1.3, 1.2.1.5), encoded by Shewanella_sp._NWS_MAG_00001__testmultiplegenomes.RAST.CDS.3109 or Shewanella_sp._NWS_MAG_00001__testmultiplegenomes.RAST.CDS.1982.
- Acetate + ATP + CoA -> Acetyl-CoA + AMP + Diphosphate in the cytosol. Acetyl Coenzyme A Synthetase (EC 6.2.1.1), encoded by Shewanella_sp._NWS_MAG_00001__testmultiplegenomes.RAST.CDS.1762.
- S-Acetyldihydrolipoamide + CoA <-> Acetyl-CoA + dihydrolipoamide in the cytosol. pyruvate dehydrogenase (dihydrolipoamide) reversible (EC 2.3.1.12, 2.3.1.168), encoded by Shewanella_sp._NWS_MAG_00001__testmultiplegenomes.RAST.CDS.2885 or Shewanella_sp._NWS_MAG_00001__testmultiplegenomes.RAST.CDS.2551.
- dihydrolipoamide + NAD+ -> H+ + lipoamide + NADH in the cytosol. pyruvate dehydrogenase (dihydrolipoamide dehydrogenase), encoded by (Shewanella_sp._NWS_MAG_00001__testmultiplegenomes.RAST.CDS.2886 or Shewanella_sp._NWS_MAG_00001__testmultiplegenomes.RAST.CDS.1313) or Shewanella_sp._NWS_MAG_00001__testmultiplegenomes.RAST.CDS.2886.
- H+ + lipoamide + Pyruvate -> S-Acetyldihydrolipoamide + CO2 in the cytosol. pyruvate dehydrogenase (lipoamide) (EC 1.2.4.1), no gene assigned.
- D-Glycerate 2-phosphate <-> H2O + Phosphoenolpyruvate in the cytosol. Enolase (EC 4.2.1.11), encoded by Shewanella_sp._NWS_MAG_00001__testmultiplegenomes.RAST.CDS.946.
- ADP + H+ + Phosphoenolpyruvate -> ATP + Pyruvate in the cytosol. Pyruvate Kinase (EC 2.7.1.40), encoded by Shewanella_sp._NWS_MAG_00001__testmultiplegenomes.RAST.CDS.2700.
- ATP + H2O + Pyruvate -> AMP + 2 H+ + Phosphoenolpyruvate + phosphate in the cytosol. phosphoenolpyruvate synthase (EC 2.7.9.2), encoded by Shewanella_sp._NWS_MAG_00001__testmultiplegenomes.RAST.CDS.1299.
- GDP + H+ + Phosphoenolpyruvate -> GTP + Pyruvate in the cytosol. GTP:Pyruvate O2-Phosphotransferase, encoded by Shewanella_sp._NWS_MAG_00001__testmultiplegenomes.RAST.CDS.2700.
- CDP + H+ + Phosphoenolpyruvate -> CTP + Pyruvate in the cytosol. CTP:Pyruvate O2-Phosphotransferase, encoded by Shewanella_sp._NWS_MAG_00001__testmultiplegenomes.RAST.CDS.2700.
- H+ + Phosphoenolpyruvate + UDP -> Pyruvate + UTP in the cytosol. UTP:Pyruvate O2-Phosphotransferase, encoded by Shewanella_sp._NWS_MAG_00001__testmultiplegenomes.RAST.CDS.2700.
- dADP + H+ + Phosphoenolpyruvate -> dATP + Pyruvate in the cytosol. DATP:Pyruvate O2-Phosphotransferase (EC 2.7.1.40), encoded by Shewanella_sp._NWS_MAG_00001__testmultiplegenomes.RAST.CDS.2700.
- dGDP + H+ + Phosphoenolpyruvate -> dGTP + Pyruvate in the cytosol. DATP:Pyruvate O2-Phosphotransferase, encoded by Shewanella_sp._NWS_MAG_00001__testmultiplegenomes.RAST.CDS.2700.
- D-Fructose 1,6-bisphosphate <-> Dihydroxyacetone phosphate + Glyceraldehyde 3-phosphate in the cytosol. Fructose-Bisphosphate Aldolase (EC 4.1.2.13), encoded by Shewanella_sp._NWS_MAG_00001__testmultiplegenomes.RAST.CDS.2292.
- Dihydroxyacetone phosphate <-> Glyceraldehyde 3-phosphate in the cytosol. Triose-Phosphate Isomerase (EC 5.3.1.1), encoded by Shewanella_sp._NWS_MAG_00001__testmultiplegenomes.RAST.CDS.1012.
- Glyceraldehyde 3-phosphate + NAD+ + phosphate <-> 3-Phospho-D-glyceroyl phosphate + H+ + NADH in the cytosol. Glyceraldehyde-3-Phosphate Dehydrogenase (EC 1.2.1.12, 1.2.1.59), encoded by Shewanella_sp._NWS_MAG_00001__testmultiplegenomes.RAST.CDS.3172.
- Glyceraldehyde 3-phosphate + NADP+ + phosphate <-> 3-Phospho-D-glyceroyl phosphate + H+ + NADPH in the cytosol. D-Glyceraldehyde-3-phosphate:NADP+ oxidoreductase(phosphorylating), encoded by Shewanella_sp._NWS_MAG_00001__testmultiplegenomes.RAST.CDS.3173.
- 3-Phospho-D-glycerate + ATP <-> 3-Phospho-D-glyceroyl phosphate + ADP in the cytosol. Phosphoglycerate Kinase (EC 2.7.2.3), encoded by Shewanella_sp._NWS_MAG_00001__testmultiplegenomes.RAST.CDS.2291.
- beta-D-glucose 6-phosphate <-> D-Fructose 6-phosphate in the cytosol. beta-D-Glucose 6-phosphate ketol-isomerase (EC 5.3.1.9), encoded by Shewanella_sp._NWS_MAG_00001__testmultiplegenomes.RAST.CDS.1066.
- D-Glucose 6-phosphate <-> D-Fructose 6-phosphate in the cytosol. Glucose-6-Phosphate Isomerase (EC 5.3.1.9), encoded by Shewanella_sp._NWS_MAG_00001__testmultiplegenomes.RAST.CDS.1066.
- ATP + D-Glucose 1-phosphate + H+ -> ADP alpha-D-glucoside(2-) + Diphosphate in the cytosol. glucose-1-phosphate adenylyltransferase (EC 2.7.7.27), encoded by Shewanella_sp._NWS_MAG_00001__testmultiplegenomes.RAST.CDS.699.
- ATP + D-glucose -> ADP + D-Glucose 6-phosphate + H+ in the cytosol. Hexokinase (D-Glucose:ATP) (EC 2.7.1.1, 2.7.1.2), encoded by Shewanella_sp._NWS_MAG_00001__testmultiplegenomes.RAST.CDS.2456.
- D-Glucose 1-phosphate <-> D-Glucose 6-phosphate in the cytosol. Phosphoglucomutase (EC 5.4.2.2, 5.4.2.5, 5.4.2.8), encoded by Shewanella_sp._NWS_MAG_00001__testmultiplegenomes.RAST.CDS.2544.
- D-Glycerate 2-phosphate <-> 3-Phospho-D-glycerate in the cytosol. Phosphoglycerate Mutase (EC 5.4.2.1, 5.4.2.11, 5.4.2.12), encoded by Shewanella_sp._NWS_MAG_00001__testmultiplegenomes.RAST.CDS.2999.
- D-Glyceraldehyde + H2O + NAD+ <-> D-glycerate + 2 H+ + NADH in the cytosol. D-Glyceraldehyde:NAD+ Oxidoreductase Ec:1.2.1.3, encoded by Shewanella_sp._NWS_MAG_00001__testmultiplegenomes.RAST.CDS.1982 or Shewanella_sp._NWS_MAG_00001__testmultiplegenomes.RAST.CDS.3109.

Genes: Shewanella_sp._NWS_MAG_00001__testmultiplegenomes.RAST.CDS.1762, Shewanella_sp._NWS_MAG_00001__testmultiplegenomes.RAST.CDS.2897, Shewanella_sp._NWS_MAG_00001__testmultiplegenomes.RAST.CDS.2827, Shewanella_sp._NWS_MAG_00001__testmultiplegenomes.RAST.CDS.1036, Shewanella_sp._NWS_MAG_00001__testmultiplegenomes.RAST.CDS.3352, Shewanella_sp._NWS_MAG_00001__testmultiplegenomes.RAST.CDS.1337, Shewanella_sp._NWS_MAG_00001__testmultiplegenomes.RAST.CDS.3109, Shewanella_sp._NWS_MAG_00001__testmultiplegenomes.RAST.CDS.1982, Shewanella_sp._NWS_MAG_00001__testmultiplegenomes.RAST.CDS.946, Shewanella_sp._NWS_MAG_00001__testmultiplegenomes.RAST.CDS.2292, Shewanella_sp._NWS_MAG_00001__testmultiplegenomes.RAST.CDS.1066, Shewanella_sp._NWS_MAG_00001__testmultiplegenomes.RAST.CDS.3172, Shewanella_sp._NWS_MAG_00001__testmultiplegenomes.RAST.CDS.3173, Shewanella_sp._NWS_MAG_00001__testmultiplegenomes.RAST.CDS.699, Shewanella_sp._NWS_MAG_00001__testmultiplegenomes.RAST.CDS.2456, Shewanella_sp._NWS_MAG_00001__testmultiplegenomes.RAST.CDS.2885, Shewanella_sp._NWS_MAG_00001__testmultiplegenomes.RAST.CDS.2551, Shewanella_sp._NWS_MAG_00001__testmultiplegenomes.RAST.CDS.2886, Shewanella_sp._NWS_MAG_00001__testmultiplegenomes.RAST.CDS.1313, Shewanella_sp._NWS_MAG_00001__testmultiplegenomes.RAST.CDS.2291, Shewanella_sp._NWS_MAG_00001__testmultiplegenomes.RAST.CDS.2999, Shewanella_sp._NWS_MAG_00001__testmultiplegenomes.RAST.CDS.2544, Shewanella_sp._NWS_MAG_00001__testmultiplegenomes.RAST.CDS.1299, Shewanella_sp._NWS_MAG_00001__testmultiplegenomes.RAST.CDS.2700, Shewanella_sp._NWS_MAG_00001__testmultiplegenomes.RAST.CDS.1012

Subsystem: Glycolysis/gluconeogenesis